A KEGG organism pathway
Organism: Chlamydia trachomatis K/SotonK1 (Prokaryotes > Bacteria > Chlamydiota > Chlamydia)
Derived from the reference map by orthology, which does not show that the pathway is active here.

[Reaction sequence 1]
1. Pyruvate + Thiamin diphosphate => 2-(alpha-Hydroxyethyl)thiamine diphosphate. Pyruvate + Thiamin diphosphate <=> 2-(alpha-Hydroxyethyl)thiamine diphosphate + CO2 (R00014, EC 1.2.4.1). Catalysed by pyruvate dehydrogenase E1 component subunit alpha: SOTONK1_00254; pyruvate dehydrogenase E1 component subunit beta: SOTONK1_00255.
2. 2-(alpha-Hydroxyethyl)thiamine diphosphate + Enzyme N6-(lipoyl)lysine <=> [Dihydrolipoyllysine-residue acetyltransferase] S-acetyldihydrolipoyllysine + Thiamin diphosphate (R03270, EC 1.2.4.1). Catalysed by pyruvate dehydrogenase E1 component subunit alpha: SOTONK1_00254; pyruvate dehydrogenase E1 component subunit beta: SOTONK1_00255.
3. [Dihydrolipoyllysine-residue acetyltransferase] S-acetyldihydrolipoyllysine <=> Acetyl-CoA + Enzyme N6-(dihydrolipoyl)lysine. Acetyl-CoA + Enzyme N6-(dihydrolipoyl)lysine <=> CoA + [Dihydrolipoyllysine-residue acetyltransferase] S-acetyldihydrolipoyllysine (R02569, EC 2.3.1.12). Catalysed by pyruvate dehydrogenase E2 component (dihydrolipoyllysine-residue acetyltransferase): SOTONK1_00256.
- Alternative to steps 1-3: Pyruvate => Acetyl-CoA. Pyruvate + CoA + NAD+ <=> Acetyl-CoA + CO2 + NADH + H+ (R00209, EC 1.2.1.104). Catalysed by pyruvate dehydrogenase E1 component subunit alpha: SOTONK1_00254; pyruvate dehydrogenase E1 component subunit beta: SOTONK1_00255; dihydrolipoyl dehydrogenase: SOTONK1_00590; pyruvate dehydrogenase E2 component (dihydrolipoyllysine-residue acetyltransferase): SOTONK1_00256.
4. Enzyme N6-(dihydrolipoyl)lysine <=> Enzyme N6-(lipoyl)lysine. Enzyme N6-(dihydrolipoyl)lysine + NAD+ <=> Enzyme N6-(lipoyl)lysine + NADH + H+ (R07618, EC 1.8.1.4). Catalysed by dihydrolipoyl dehydrogenase: SOTONK1_00590.

[Further reactions]
- Oxaloacetate <=> (S)-Malate. (S)-Malate + NAD+ <=> Oxaloacetate + NADH + H+ (R00342, EC 1.1.1.37). Catalysed by malate dehydrogenase: SOTONK1_00394.
- Phosphoenolpyruvate => Pyruvate. ATP + Pyruvate <=> ADP + Phosphoenolpyruvate (R00200, EC 2.7.1.40). Catalysed by pyruvate kinase: SOTONK1_00347.
- Acetyl-CoA => Malonyl-CoA. ATP + Acetyl-CoA + HCO3- <=> ADP + Orthophosphate + Malonyl-CoA (R00742, EC 6.4.1.2). Catalysed by acetyl-CoA carboxylase, biotin carboxylase subunit: SOTONK1_00126; acetyl-CoA carboxylase carboxyl transferase subunit alpha: SOTONK1_00274; acetyl-CoA carboxylase carboxyl transferase subunit beta: SOTONK1_00302; acetyl-CoA carboxylase biotin carboxyl carrier protein: SOTONK1_00125.
- Phosphoenolpyruvate => Pyruvate. Nucleoside triphosphate + Pyruvate <=> NDP + Phosphoenolpyruvate (R02320, EC 2.7.1.40). Catalysed by pyruvate kinase: SOTONK1_00347.
- Oxaloacetate <=> Phosphoenolpyruvate. GTP + Oxaloacetate <=> GDP + Phosphoenolpyruvate + CO2 (R00431, EC 4.1.1.32). Catalysed by phosphoenolpyruvate carboxykinase (GTP): SOTONK1_00755.
- Oxaloacetate <=> Phosphoenolpyruvate. ITP + Oxaloacetate <=> IDP + Phosphoenolpyruvate + CO2 (R00726, EC 4.1.1.32). Catalysed by phosphoenolpyruvate carboxykinase (GTP): SOTONK1_00755.
- (S)-Malate <=> Fumarate. (S)-Malate <=> Fumarate + H2O (R01082, EC 4.2.1.2). Catalysed by fumarate hydratase, class II: SOTONK1_00914.

Name of this pathway: Pyruvate metabolism - Chlamydia trachomatis K/SotonK1
KEGG pathway ctrk00620
Class: Metabolism > Carbohydrate metabolism

[Modules complete in this genome]
- Pyruvate oxidation, pyruvate => acetyl-CoA (M00307)
